Nucleotide metabolism - Fulvivirga lutea
KEGG pathway fuv01232
Organism: Fulvivirga lutea (Prokaryotes > Bacteria > Bacteroidota > Fulvivirga)
Derived from the reference map by orthology, which does not show that the pathway is active here.
Class: Pathway map

[Deoxyribonucleotide biosynthesis, ADP/GDP/CDP/UDP => dATP/dGTP/dCTP/dUTP (module M00053, complete in this genome)]
Step 1: ADP => dADP. dADP + Thioredoxin disulfide + H2O <=> Thioredoxin + ADP (R02017, EC 1.17.4.1). Catalysed by ribonucleoside-diphosphate reductase alpha chain: JR347_05380; ribonucleoside-diphosphate reductase beta chain: JR347_05385.
Step 2: dADP <=> dATP. ATP + dADP <=> ADP + dATP (R01137, EC 2.7.4.6). Catalysed by nucleoside-diphosphate kinase: JR347_00130.
Step 3: New starting compound: GDP => dGDP. dGDP + Thioredoxin disulfide + H2O <=> GDP + Thioredoxin (R02019, EC 1.17.4.1). Catalysed by ribonucleoside-diphosphate reductase alpha chain: JR347_05380; ribonucleoside-diphosphate reductase beta chain: JR347_05385.
Step 4: dGDP <=> dGTP. ATP + dGDP <=> ADP + dGTP (R01857, EC 2.7.4.6). Catalysed by nucleoside-diphosphate kinase: JR347_00130.
Step 5: New starting compound: CDP => dCDP. dCDP + Thioredoxin disulfide + H2O <=> Thioredoxin + CDP (R02024, EC 1.17.4.1). Catalysed by ribonucleoside-diphosphate reductase alpha chain: JR347_05380; ribonucleoside-diphosphate reductase beta chain: JR347_05385.
Step 6: dCDP <=> dCTP. ATP + dCDP <=> ADP + dCTP (R02326, EC 2.7.4.6). Catalysed by nucleoside-diphosphate kinase: JR347_00130.
Step 7: New starting compound: UDP <=> dUDP. dUDP + Thioredoxin disulfide + H2O <=> Thioredoxin + UDP (R02018, EC 1.17.4.1). Catalysed by ribonucleoside-diphosphate reductase alpha chain: JR347_05380; ribonucleoside-diphosphate reductase beta chain: JR347_05385.
Step 8: dUDP <=> dUTP. ATP + dUDP <=> ADP + dUTP (R02331, EC 2.7.4.6). Catalysed by nucleoside-diphosphate kinase: JR347_00130.

[Guanine ribonucleotide biosynthesis, IMP => GDP,GTP (module M00050, complete in this genome)]
Step 1: IMP => Xanthosine 5'-phosphate. IMP + NAD+ + H2O <=> Xanthosine 5'-phosphate + NADH + H+ (R01130, EC 1.1.1.205). Catalysed by IMP dehydrogenase: guaB (JR347_04705).
Step 2: Xanthosine 5'-phosphate => GMP. ATP + Xanthosine 5'-phosphate + Ammonia <=> AMP + Diphosphate + GMP (R01230, EC 6.3.5.2). Catalysed by GMP synthase (glutamine-hydrolysing): guaA (JR347_10140). Alternatively: ATP + Xanthosine 5'-phosphate + L-Glutamine + H2O <=> AMP + Diphosphate + GMP + L-Glutamate (R01231, EC 6.3.5.2). Catalysed by GMP synthase (glutamine-hydrolysing): guaA.
Step 3: GMP <=> GDP. ATP + GMP <=> ADP + GDP (R00332, EC 2.7.4.8). Catalysed by guanylate kinase: gmk (JR347_01620).
Step 4: GDP <=> GTP. ATP + GDP <=> ADP + GTP (R00330, EC 2.7.4.6). Catalysed by nucleoside-diphosphate kinase: JR347_00130.

[Pyrimidine ribonucleotide biosynthesis, UMP => UDP/UTP,CDP/CTP (module M00052, complete in this genome)]
Step 1: UMP <=> UDP. ATP + UMP <=> ADP + UDP (R00158, EC 2.7.4.22). Catalysed by uridylate kinase: JR347_01595.
Step 2: UDP <=> UTP. ATP + UDP <=> ADP + UTP (R00156, EC 2.7.4.6). Catalysed by nucleoside-diphosphate kinase: JR347_00130.
Step 3: UTP => CTP. ATP + UTP + Ammonia <=> ADP + Orthophosphate + CTP (R00571, EC 6.3.4.2). Catalysed by CTP synthase: JR347_10985. Alternatively: ATP + UTP + L-Glutamine + H2O <=> ADP + Orthophosphate + CTP + L-Glutamate (R00573, EC 6.3.4.2). Catalysed by CTP synthase: JR347_10985.
Step 4: CTP <=> CDP. ATP + CDP <=> ADP + CTP (R00570, EC 2.7.4.6). Catalysed by nucleoside-diphosphate kinase: JR347_00130.

[Adenine ribonucleotide biosynthesis, IMP => ADP,ATP (module M00049, complete in this genome)]
Step 1: IMP => N6-(1,2-Dicarboxyethyl)-AMP. GTP + IMP + L-Aspartate <=> GDP + Orthophosphate + N6-(1,2-Dicarboxyethyl)-AMP (R01135, EC 6.3.4.4). Catalysed by adenylosuccinate synthase: JR347_17090.
Step 2: N6-(1,2-Dicarboxyethyl)-AMP => AMP. N6-(1,2-Dicarboxyethyl)-AMP <=> Fumarate + AMP (R01083, EC 4.3.2.2). Catalysed by adenylosuccinate lyase: purB (JR347_08540).
Step 3: AMP <=> ADP. ATP + AMP <=> 2 ADP (R00127, EC 2.7.4.3). Catalysed by adenylate kinase: JR347_00240.
Step 4: ADP <=> ATP. ATP + NDP <=> ADP + Nucleoside triphosphate (R00331, EC 2.7.4.6). Catalysed by nucleoside-diphosphate kinase: JR347_00130.

[Pyrimidine deoxyribonucleotide biosynthesis, UDP => dTTP (module M00938, partly present)]
Step 1: UDP <=> dUDP. Reaction R02018 (JR347_05380, JR347_05385), as in step 7 of module M00053.
Step 2: dUDP <=> dUTP. Reaction R02331 (JR347_00130), as in step 8 of module M00053.
Step 3: dUTP => dUMP. Reaction R02100. No gene is listed for this step.
Step 4: dUMP => dTMP. dUMP + 5,10-Methylenetetrahydrofolate <=> Dihydrofolate + dTMP (R02101, EC 2.1.1.45). Catalysed by thymidylate synthase: JR347_12210.
Step 5: dTMP => dTDP. Reaction R02094. No gene is listed for this step.
Step 6: dTDP <=> dTTP. ATP + dTDP <=> ADP + dTTP (R02093, EC 2.7.4.6). Catalysed by nucleoside-diphosphate kinase: JR347_00130.

[Guanine ribonucleotide degradation, GMP => Urate (module M00959, partly present)]
Step 1: GMP => Guanosine. GMP + H2O <=> Guanosine + Orthophosphate (R01227, EC 3.1.3.5). Catalysed by 5'/3'-nucleotidase: surE (JR347_15800).
Step 2: Guanosine <=> Guanine. Guanosine + Orthophosphate <=> Guanine + alpha-D-Ribose 1-phosphate (R02147, EC 2.4.2.1). Catalysed by purine-nucleoside phosphorylase: JR347_04395; purine-nucleoside phosphorylase: deoD (JR347_03210).
Step 3: Guanine => Xanthine. Reaction R01676. No gene is listed for this step.
Step 4: Xanthine => Urate. Reaction R02103 or R02107. No gene is listed for this step.

[Further reactions]
* IMP => Inosine. IMP + H2O <=> Inosine + Orthophosphate (R01126, EC 3.1.3.5). Catalysed by 5'/3'-nucleotidase: surE.
* AMP => Adenosine. AMP + H2O <=> Adenosine + Orthophosphate (R00183, EC 3.1.3.5). Catalysed by 5'/3'-nucleotidase: surE.
* Inosine <=> Hypoxanthine. Inosine + Orthophosphate <=> Hypoxanthine + alpha-D-Ribose 1-phosphate (R01863, EC 2.4.2.1). Catalysed by purine-nucleoside phosphorylase: JR347_04395; purine-nucleoside phosphorylase: deoD.
* AMP => Adenine. AMP + H2O <=> Adenine + D-Ribose 5-phosphate (R00182, EC 3.2.2.4). Catalysed by AMP nucleosidase: JR347_16470.
* Adenine <=> AMP. AMP + Diphosphate <=> Adenine + 5-Phospho-alpha-D-ribose 1-diphosphate (R00190, EC 2.4.2.7). Catalysed by adenine phosphoribosyltransferase: JR347_10185.
* Adenine => Hypoxanthine. Adenine + H2O <=> Hypoxanthine + Ammonia (R01244, EC 3.5.4.2). Catalysed by adenine deaminase: ade (JR347_10105).
* Hypoxanthine => IMP. IMP + Diphosphate <=> Hypoxanthine + 5-Phospho-alpha-D-ribose 1-diphosphate (R01132, EC 2.4.2.8). Catalysed by hypoxanthine phosphoribosyltransferase: hpt (JR347_00235).
* dGTP => Deoxyguanosine. dGTP + H2O <=> Deoxyguanosine + Triphosphate (R01856, EC 3.1.5.1). Catalysed by dGTPase: JR347_04660.
* dGMP => Deoxyguanosine. dGMP + H2O <=> Deoxyguanosine + Orthophosphate (R01968, EC 3.1.3.5). Catalysed by 5'/3'-nucleotidase: surE.
* Deoxyguanosine <=> Guanine. Deoxyguanosine + Orthophosphate <=> Guanine + 2-Deoxy-D-ribose 1-phosphate (R01969, EC 2.4.2.1). Catalysed by purine-nucleoside phosphorylase: JR347_04395; purine-nucleoside phosphorylase: deoD.
* Guanine => GMP. GMP + Diphosphate <=> Guanine + 5-Phospho-alpha-D-ribose 1-diphosphate (R01229, EC 2.4.2.8). Catalysed by hypoxanthine phosphoribosyltransferase: hpt.
* dGMP <=> dGDP. ATP + dGMP <=> ADP + dGDP (R02090, EC 2.7.4.8). Catalysed by guanylate kinase: gmk.
* Uracil => UMP. UMP + Diphosphate <=> Uracil + 5-Phospho-alpha-D-ribose 1-diphosphate (R00966, EC 2.4.2.9). Catalysed by uracil phosphoribosyltransferase: upp (JR347_00225); pyrimidine operon attenuation protein / uracil phosphoribosyltransferase: JR347_05080, pyrR (JR347_10005).
* UMP => Uridine. UMP + H2O <=> Uridine + Orthophosphate (R00963, EC 3.1.3.5). Catalysed by 5'/3'-nucleotidase: surE.
* Uridine => UMP. ATP + Uridine <=> ADP + UMP (R00964, EC 2.7.1.48). Catalysed by uridine kinase: JR347_00105.
* Uridine => UMP. GTP + Uridine <=> GDP + UMP (R00968, EC 2.7.1.48). Catalysed by uridine kinase: JR347_00105.
* Uridine <=> Uracil. Uridine + Orthophosphate <=> Uracil + alpha-D-Ribose 1-phosphate (R01876, EC 2.4.2.3). Catalysed by uridine phosphorylase: JR347_00710.
* CMP => Cytidine. CMP + H2O <=> Cytidine + Orthophosphate (R00511, EC 3.1.3.5). Catalysed by 5'/3'-nucleotidase: surE.
* Cytidine => CMP. ATP + Cytidine <=> ADP + CMP (R00513, EC 2.7.1.48). Catalysed by uridine kinase: JR347_00105.
* CMP <=> CDP. ATP + CMP <=> ADP + CDP (R00512, EC 2.7.4.25). Catalysed by CMP/dCMP kinase: JR347_08060.
* Cytidine => CMP. GTP + Cytidine <=> GDP + CMP (R00517, EC 2.7.1.48). Catalysed by uridine kinase: JR347_00105.
* Cytidine => Uridine. Cytidine + H2O <=> Uridine + Ammonia (R01878, EC 3.5.4.5). Catalysed by cytidine deaminase: cdd (JR347_00815).
* dCMP => dUMP. dCMP + H2O <=> dUMP + Ammonia (R01663, EC 3.5.4.12). Catalysed by dCMP deaminase: JR347_14965.
* dUMP => Deoxyuridine. dUMP + H2O <=> Deoxyuridine + Orthophosphate (R02102, EC 3.1.3.5). Catalysed by 5'/3'-nucleotidase: surE.
* Deoxyuridine => dUMP. ATP + Deoxyuridine <=> ADP + dUMP (R02099, EC 2.7.1.21). Catalysed by thymidine kinase: JR347_01530.
* dCMP => Deoxycytidine. dCMP + H2O <=> Deoxycytidine + Orthophosphate (R01664, EC 3.1.3.5). Catalysed by 5'/3'-nucleotidase: surE.
* Deoxycytidine => dCMP. ATP + Deoxycytidine <=> ADP + dCMP (R01666, EC 2.7.1.74). Catalysed by deoxyadenosine/deoxycytidine kinase: JR347_13570.
* dCMP <=> dCDP. ATP + dCMP <=> ADP + dCDP (R01665, EC 2.7.4.25). Catalysed by CMP/dCMP kinase: JR347_08060.
* Deoxycytidine => Deoxyuridine. Deoxycytidine + H2O <=> Deoxyuridine + Ammonia (R02485, EC 3.5.4.5). Catalysed by cytidine deaminase: cdd.
* dTMP => Thymidine. dTMP + H2O <=> Thymidine + Orthophosphate (R01569, EC 3.1.3.5). Catalysed by 5'/3'-nucleotidase: surE.
* Thymidine => dTMP. ATP + Thymidine <=> ADP + dTMP (R01567, EC 2.7.1.21). Catalysed by thymidine kinase: JR347_01530.
* dTTP => dTMP. dTTP + H2O <=> dTMP + Diphosphate (R11323, EC 3.6.1.-). Catalysed by nucleoside triphosphate pyrophosphatase: maf (JR347_12260).
* Adenosine <=> Adenine. Adenosine + Orthophosphate <=> Adenine + alpha-D-Ribose 1-phosphate (R01561, EC 2.4.2.1). Catalysed by purine-nucleoside phosphorylase: JR347_04395; purine-nucleoside phosphorylase: deoD.
* Xanthine => Xanthosine 5'-phosphate. Xanthosine 5'-phosphate + Diphosphate <=> Xanthine + 5-Phospho-alpha-D-ribose 1-diphosphate (R02142, EC 2.4.2.8). Catalysed by hypoxanthine phosphoribosyltransferase: hpt.
* Xanthosine 5'-phosphate => Xanthosine. Xanthosine 5'-phosphate + H2O <=> Xanthosine + Orthophosphate (R02719, EC 3.1.3.5). Catalysed by 5'/3'-nucleotidase: surE.
* Xanthosine <=> Xanthine. Xanthosine + Orthophosphate <=> Xanthine + alpha-D-Ribose 1-phosphate (R02297, EC 2.4.2.1). Catalysed by purine-nucleoside phosphorylase: JR347_04395; purine-nucleoside phosphorylase: deoD.
* UTP => UMP. UTP + H2O <=> UMP + Diphosphate (R00662, EC 3.6.1.-). Catalysed by nucleoside triphosphate pyrophosphatase: maf.
* CTP => CMP. CTP + H2O <=> CMP + Diphosphate (R00515, EC 3.6.1.-). Catalysed by nucleoside triphosphate pyrophosphatase: maf.
* XTP => Xanthosine 5'-phosphate. XTP + H2O <=> Xanthosine 5'-phosphate + Diphosphate (R02720, EC 3.6.1.66). Catalysed by XTP/dITP diphosphohydrolase: JR347_00110.
* dIDP <=> dITP. ATP + dIDP <=> ADP + dITP (R03530, EC 2.7.4.6). Catalysed by nucleoside-diphosphate kinase: JR347_00130.
* dITP => 2'-Deoxyinosine 5'-phosphate. dITP + H2O <=> 2'-Deoxyinosine 5'-phosphate + Diphosphate (R03531, EC 3.6.1.66). Catalysed by XTP/dITP diphosphohydrolase: JR347_00110.
* 2'-Deoxyinosine 5'-phosphate => Deoxyinosine. 2'-Deoxyinosine 5'-phosphate + H2O <=> Deoxyinosine + Orthophosphate (R12958, EC 3.1.3.5). Catalysed by 5'/3'-nucleotidase: surE.
* Deoxyinosine <=> Hypoxanthine. Deoxyinosine + Orthophosphate <=> Hypoxanthine + 2-Deoxy-D-ribose 1-phosphate (R02748, EC 2.4.2.1). Catalysed by purine-nucleoside phosphorylase: JR347_04395; purine-nucleoside phosphorylase: deoD.
* IDP <=> ITP. ATP + IDP <=> ADP + ITP (R00722, EC 2.7.4.6). Catalysed by nucleoside-diphosphate kinase: JR347_00130.
* dAMP <=> dADP. ATP + dAMP <=> ADP + dADP (R01547, EC 2.7.4.3). Catalysed by adenylate kinase: JR347_00240.
* dAMP => Deoxyadenosine. dAMP + H2O <=> Deoxyadenosine + Orthophosphate (R02088, EC 3.1.3.5). Catalysed by 5'/3'-nucleotidase: surE.
* Deoxyadenosine => dAMP. ATP + Deoxyadenosine <=> ADP + dAMP (R02089, EC 2.7.1.76). Catalysed by deoxyadenosine/deoxycytidine kinase: JR347_13570.
* Deoxyadenosine <=> Adenine. Deoxyadenosine + Orthophosphate <=> Adenine + 2-Deoxy-D-ribose 1-phosphate (R02557, EC 2.4.2.1). Catalysed by purine-nucleoside phosphorylase: JR347_04395; purine-nucleoside phosphorylase: deoD.

[Modules complete in this genome]
* Adenine ribonucleotide biosynthesis, IMP => ADP,ATP (M00049)
* Guanine ribonucleotide biosynthesis, IMP => GDP,GTP (M00050)
* Pyrimidine ribonucleotide biosynthesis, UMP => UDP/UTP,CDP/CTP (M00052)
* Deoxyribonucleotide biosynthesis, ADP/GDP/CDP/UDP => dATP/dGTP/dCTP/dUTP (M00053)
